Arginine and proline metabolism in Helicobacter pylori
Subsystem of Helicobacter_pylori (ecoevolab/modelajemetabolico2026), a genome-scale metabolic model of Helicobacter pylori. It holds 20 reactions and 9 genes.
The model file names no subsystems; reactions are grouped by the subsystem or pathway that their identifiers have in BiGG, VMH, KEGG or MetaCyc, so a group may be only a fragment of its pathway.

- S-Adenosyl-L-methionine + H+ => S-Adenosylmethioninamine + CO2 in the cytosol. Adenosylmethionine decarboxylase (EC 4.1.1.50), no gene assigned. Rhea 15981, 15982; KEGG R00178; MetaNetX MNXR95455.
- S-Adenosylmethioninamine + Putrescine => 5-Methylthioadenosine + H+ + Spermidine in the cytosol. Spermidine synthase (EC 2.5.1.16), encoded by OW489_RS04700. Rhea 12721, 12722; KEGG R01920; MetaNetX MNXR95860.
- 5-Methylthioadenosine + H2O => 5-Methylthio-D-ribose + Adenine in the cytosol. Methylthioadenosine nucleosidase (EC 3.2.2.16, 3.2.2.9), encoded by OW489_RS00940. Rhea 13617, 13618; KEGG R01401; MetaNetX MNXR101744.
- 5-Methylthio-D-ribose + ATP => 5-Methylthio-5-deoxy-D-ribose 1-phosphate + ADP + H+ in the cytosol. 5-methylthioribose kinase (EC 2.7.1.100), no gene assigned. Rhea 22312, 22313; KEGG R04143; MetaNetX MNXR101760.
- 5-Methylthio-5-deoxy-D-ribose 1-phosphate <=> 5-Methylthio-5-deoxy-D-ribulose 1-phosphate in the cytosol. 5-methylthioribose-1-phosphate isomerase (EC 5.3.1.23), no gene assigned. Rhea 19989, 19990; KEGG R04420; MetaNetX MNXR101759.
- 2 ATP + L-Glutamine + H2O + Bicarbonate => 2 ADP + Carbamoyl phosphate + L-Glutamate + 2 H+ + Phosphate in the cytosol. Carbamoyl-phosphate synthase (glutamine-hydrolysing) (EC 6.3.5.5), encoded by carA and carB. Rhea 18633, 18634; KEGG R00575; MetaNetX MNXR96485.
- Carbamoyl phosphate + Ornithine <=> L-Citrulline + H+ + Phosphate in the cytosol. Ornithine carbamoyltransferase (EC 2.1.3.3), no gene assigned. Rhea 19513, 19514; KEGG R01398; MetaNetX MNXR102137.
- L-Aspartate + ATP + L-Citrulline => AMP + N(omega)-(L-Arginino)succinate + H+ + Diphosphate in the cytosol. Argininosuccinate synthase (EC 6.3.4.5), encoded by OW489_RS06045. Rhea 10932, 10933; KEGG R01954; MetaNetX MNXR138060.
- N(omega)-(L-Arginino)succinate <=> L-Arginine + Fumarate in the cytosol. Argininosuccinate lyase (EC 4.3.2.1), no gene assigned. Rhea 24020, 24021; KEGG R01086; MetaNetX MNXR138059.
- L-Arginine + H+ => Agmatine + CO2 in the cytosol. Arginine decarboxylase (EC 4.1.1.19), encoded by speA. Rhea 17641, 17642; KEGG R00566; MetaNetX MNXR95940.
- 2-Oxoglutarate + Ornithine <=> L-Glutamate 5-semialdehyde + L-Glutamate in the cytosol. Ornithine transaminase (EC 2.6.1.13), no gene assigned. Rhea 25160, 25161; KEGG R00667; MetaNetX MNXR102220.
- ATP + L-Glutamate => ADP + L-Glutamate 5-phosphate in the cytosol. Glutamate 5-kinase (EC 2.7.2.11), no gene assigned. Rhea 14877, 14878; KEGG R00239; MetaNetX MNXR100277.
- L-Glutamate 5-phosphate + H+ + NADPH => L-Glutamate 5-semialdehyde + NADP+ + Phosphate in the cytosol. Glutamate-5-semialdehyde dehydrogenase (EC 1.2.1.41), no gene assigned. Rhea 19541, 19542; KEGG R03313; MetaNetX MNXR99896.
- 2-Oxoglutarate + L erythro 4 Hydroxyglutamate => 4 Hydroxy 2 oxoglutarate + L-Glutamate in the cytosol. L erythro 4 Hydroxyglutamate2 oxoglutarate aminotransferase (EC 2.6.1.23), encoded by OW489_RS03925. MetaNetX MNXR97908.
- L 1 Pyrroline 3 hydroxy 5 carboxylate + 2 H+ + NADH => Trans 4 Hydroxy L proline + NAD+ in the cytosol. L hydroxyproline reductase  NAD (EC 1.5.1.12, 1.5.1.2), encoded by proC. KEGG R03291; MetaNetX MNXR100698.
- Trans 4 Hydroxy L proline + NAD+ <=> L 1 Pyrroline 3 hydroxy 5 carboxylate + 2 H+ + NADH in the cytosol. Trans-4-Hydroxy-L-proline:NAD+ 5-oxidoreductase Arginine and proline metabolism EC:1.5.1.2 (EC 1.5.1.12), encoded by OW489_RS00775. KEGG R03291; MetaNetX MNXR100698.
- L 1 Pyrroline 3 hydroxy 5 carboxylate + 2 H2O + NAD+ => L erythro 4 Hydroxyglutamate + H+ + NADH in the cytosol. L-1-pyrroline-3-hydroxy-5-carboxylate dehydrogenase (EC 1.2.1.88, 1.5.1.12), encoded by OW489_RS00775. Rhea 31155, 31156; KEGG R04444; MetaNetX MNXR102616.
- 1-Pyrroline-5-carboxylate + 2 H2O + NAD+ => L-Glutamate + H+ + NADH in the cytosol. 1-pyrroline-5-carboxylate dehydrogenase (EC 1.2.1.88, 1.5.1.12), encoded by OW489_RS00775. Rhea 16417, 16418; KEGG R00707; MetaNetX MNXR102301.
- 1-Pyrroline-5-carboxylate + 2 H+ + NADPH => NADP+ + L-Proline in the cytosol. Pyrroline-5-carboxylate reductase (EC 1.5.1.2), encoded by proC. Rhea 14109, 14110; KEGG R01251; MetaNetX MNXR102302.
- FAD + L-Proline => 1-Pyrroline-5-carboxylate + FADH2 + H+ in the cytosol. Proline dehydrogenase (EC 1.5.-.-, 1.5.99.8), encoded by OW489_RS00775. Rhea 26124, 26125; KEGG R10507; MetaNetX MNXR103187.